One subsystem of Thermincola_ferriacetica (FreilichLab/Supplementary_methanogenesis), a genome-scale metabolic model of Thermincola carboxydiphila: 13 reactions and 12 genes.
The model file names no subsystems; reactions are grouped by the subsystem or pathway that their identifiers have in BiGG, VMH, KEGG or MetaCyc, so a group may be only a fragment of its pathway.

1. 1 5 phospho D ribosyl ATP diphosphate phospho alpha D ribosyl transferase, EC 2.4.2.17
   PRPP + ATP => PPi + Phosphoribosyl-ATP  (cytosol_0)
   Genes: fig_6666666_907786_peg_2449

2. Phosphoribosyl-ATP pyrophosphohydrolase, EC 3.6.1.31
   H2O + Phosphoribosyl-ATP => Phosphoribosyl-AMP + PPi  (cytosol_0)
   Genes: fig_6666666_907786_peg_2457

3. 1-(5-phospho-D-ribosyl)-AMP 1,6-hydrolase, EC 3.5.4.19
   Phosphoribosyl-AMP + H2O <=> phosphoribosylformiminoaicar-phosphate  (cytosol_0)
   Genes: fig_6666666_907786_peg_2457

4. N 5 Phospho D ribosylformimino 5 amino 1 5 phospho D ribosyl 4 imidazolecarboxamide ketol isomerase, EC 5.3.1.16
   phosphoribosylformiminoaicar-phosphate <=> phosphoribulosylformimino-AICAR-phosphate  (cytosol_0)
   Genes: fig_6666666_907786_peg_2455

5. Imidazole-glycerol-3-phosphate synthase, EC 2.4.2.-, 4.1.3.-, 4.3.2.10
   L-Glutamine + phosphoribulosylformimino-AICAR-phosphate => L-Glutamate + D-erythro-imidazol-glycerol-phosphate + AICAR + H+  (cytosol_0)
   Genes: fig_6666666_907786_peg_2456

6. N-Formimino-L-glutamate formiminohydrolase, EC 3.5.3.8
   L-Glutamate + Formamide => H2O + N-Formimino-L-glutamate  (cytosol_0)
   Genes: fig_6666666_907786_peg_2440

7. 5-Formiminotetrahydrofolate:L-glutamate N-formiminotransferase, EC 2.1.2.5
   L-Glutamate + 5-Formiminotetrahydrofolate <=> Tetrahydrofolate + N-Formimino-L-glutamate  (cytosol_0)
   Genes: fig_6666666_907786_peg_2841

8. 5-Amino-2-oxopentanoate:2-oxoglutarate aminotransferase, EC 2.6.1.9
   L-histidinol-phosphate + 2-Oxoglutarate <=> L-Glutamate + imidazole acetol-phosphate  (cytosol_0)
   Genes: fig_6666666_907786_peg_2452

9. D-erythro-1-(Imidazol-4-yl)glycerol 3-phosphate hydro-lyase, EC 4.2.1.19
   D-erythro-imidazol-glycerol-phosphate => H2O + imidazole acetol-phosphate  (cytosol_0)
   Genes: fig_6666666_907786_peg_2453

10. Reaction Added from: gene association: original name:S-adenosyl-L-methionine:L-histidine N-methyltransferase added from:Thermincola_SEED_model, EC 2.1.1.-
   S-Adenosyl-homocysteine + H+ + 1-Methylhistidine => S-Adenosyl-L-methionine + L-Histidine  (cytosol_0)

11. L-Histidinol-phosphate phosphohydrolase, EC 3.1.3.15
   H2O + L-histidinol-phosphate => L-Histidinol + H+ + Phosphate  (cytosol_0)
   Genes: fig_6666666_907786_peg_2608 or fig_6666666_907786_peg_632 or fig_6666666_907786_peg_702

12. L-Histidinol:NAD+ oxidoreductase, EC 1.1.1.23
   L-Histidinol + NAD <=> L-Histidinal + H+ + NADH  (cytosol_0)
   Genes: fig_6666666_907786_peg_2451

13. L-Histidinal:NAD+ oxidoreductase, EC 1.1.1.23
   L-Histidinal + H2O + NAD => 2 H+ + NADH + L-Histidine  (cytosol_0)
   Genes: fig_6666666_907786_peg_2451

Subsystem: Histidine metabolism